EMBL GEMs Campylobacter upsaliensis DSM 5365: Arginine and proline metabolism
Organism: Campylobacter upsaliensis DSM 5365
15 reactions and 12 genes.
The model file names no subsystems; reactions are grouped by the subsystem or pathway that their identifiers have in BiGG, VMH, KEGG or MetaCyc, so a group may be only a fragment of its pathway.

1. Acetylglutamate kinase, EC 2.7.2.8
   N-Acetyl-L-glutamate + ATP -> N-Acetyl-L-glutamyl 5-phosphate + ADP  (cytosol)
   Genes: WP_027304189.1

2. N-acetyl-g-glutamyl-phosphate reductase, EC 1.2.1.38
   N-Acetyl-L-glutamate 5-semialdehyde + NADP+ + Phosphate <-> N-Acetyl-L-glutamyl 5-phosphate + H+ + NADPH  (cytosol)
   Genes: WP_027304187.1

3. Acetylornithine transaminase, EC 2.6.1.11
   N2-Acetyl-L-ornithine + 2-Oxoglutarate <-> N-Acetyl-L-glutamate 5-semialdehyde + L-Glutamate  (cytosol)
   Genes: WP_027304190.1

4. Carbamoyl-phosphate synthase (glutamine-hydrolysing), EC 6.3.5.5
   2 ATP + L-Glutamine + H2O + Bicarbonate -> 2 ADP + Carbamoyl phosphate + L-Glutamate + 2 H+ + Phosphate  (cytosol)
   Genes: WP_027304387.1 and WP_027304479.1

5. Ornithine carbamoyltransferase, EC 2.1.3.3
   Carbamoyl phosphate + Ornithine <-> L-Citrulline + H+ + Phosphate  (cytosol)
   Genes: WP_027303874.1

6. Argininosuccinate synthase, EC 6.3.4.5
   L-Aspartate + ATP + L-Citrulline -> AMP + N(omega)-(L-Arginino)succinate + H+ + Diphosphate  (cytosol)
   Genes: WP_027304641.1

7. Argininosuccinate lyase, EC 4.3.2.1
   N(omega)-(L-Arginino)succinate <-> L-Arginine + Fumarate  (cytosol)
   Genes: WP_027304119.1

8. Arginine decarboxylase, EC 4.1.1.19
   L-Arginine + H+ -> Agmatine + CO2  (cytosol)
   Genes: WP_027303938.1

9. Ornithine transaminase, EC 2.6.1.13
   2-Oxoglutarate + Ornithine -> L-Glutamate + L-Glutamate 5-semialdehyde  (cytosol)
   Genes: WP_027304190.1

10. L-glutamate 5-semialdehyde dehydratase (spontaneous)
   L-Glutamate 5-semialdehyde -> 1-Pyrroline-5-carboxylate + H+ + H2O  (cytosol)
   Genes: none (spontaneous)

11. 1-pyrroline-5-carboxylate dehydrogenase, EC 1.5.1.12
   1-Pyrroline-5-carboxylate + 2 H2O + NAD+ -> L-Glutamate + H+ + NADH  (cytosol)
   Genes: WP_027304237.1

12. Pyrroline-5-carboxylate reductase, EC 1.5.1.2
   1-Pyrroline-5-carboxylate + 2 H+ + NADPH -> NADP+ + L-Proline  (cytosol)
   Genes: WP_034956206.1

13. Proline dehydrogenase, EC 1.5.99.8
   FAD + L-Proline -> 1-Pyrroline-5-carboxylate + FADH2 + H+  (cytosol)
   Genes: WP_027304237.1

14. Glutathionylspermidine amidase, EC 3.5.1.-, 3.5.1.78
   Glutathionylspermidine + H2O -> Reduced glutathione + Spermidine  (cytosol)
   Genes: WP_027303762.1

15. Glutathionylspermidine synthetase, EC 6.3.1.8, 6.3.1.9
   ATP + Reduced glutathione + Spermidine -> ADP + Glutathionylspermidine + H+ + Phosphate  (cytosol)
   Genes: WP_027303762.1

Genes: WP_027304189.1, WP_027304190.1, WP_027304187.1, WP_027303938.1, WP_027304119.1, WP_027304641.1, WP_027304387.1, WP_027304479.1, WP_027303762.1, WP_027303874.1, WP_027304237.1, WP_034956206.1